Cardiolipin Biosynthesis CL(14:0/18:1(11Z)/18:1(9Z)/22:1(11Z)) (SMP0008421, PW009279)

Organism: Saccharomyces cerevisiae
Category: Metabolite Pathway / Metabolic

Description
The biosynthesis of cardiolipin (CL) begins in the endoplasmic reticulum. Glycerone phosphate interacts with an NADPH resulting in the release of NADP and glycerol 3-phosphate. Glycerol 3-phosphate reacts with glycerol-3-phosphate O-acyltransferase resulting in the release of 1-acyl-sn-glycerol 3-phosphate (lysophosphatidic acid or LysoPA). The resulting compound reacts with an acyl-CoA via lysophosphatidate acyltransferase, resulting in the release of a phosphatidic acid (PA or 1,2-diacyl-sn-glycerol 3-phosphate). Phosphatidic acid is transported to the mitochondrial outer membrane. Once in, it gets transported into the mitochondrial inner membrane. The phosphatidic acid reacts with cytidine triphosphate through a phosphatidate cytidyltransferase resulting in the release of a CDP-diacylglycerol (CDP-DG). The resulting compound reacts with a glycerol 3-phosphate through a CDP-diacylglycerol-glycerol-3-phosphate 3-phosphatidyltransferase resulting in the release of cytidine monophosphate and phosphatidylglycerophosphate (PGP). PGP reacts with phosphatidylglycerophosphatase GEP4 resulting in the release of phosphatidylglycerol (PG). PG reacts with a CDP-DG through a cardiolipin synthase resulting in the release of CL and cytidine monophosphate. Cardiolipin remodelling begins with the removal of an acyl chain to form 1-monolysocardiolipin (1-MLCL) via the lipase Cld1p. This is followed by the enzyme Taz1p transferring an acyl chain from a phospholipid (e.g. phosphatidylcholine) to reform cardiolipin.

Steps
1. Hydrogen Ion + Glycerone phosphate + NADPH => NADP + Glycerol 3-phosphate
2. (2E)-Hexadecenoyl-CoA + Glycerol 3-phosphate => Coenzyme A + 1-palmitoylglycerol 3-phosphate; enzyme: Glycerol-3-phosphate O-acyltransferase (GPT2, SCT1)
3. Palmityl-CoA + 1-palmitoylglycerol 3-phosphate => Coenzyme A + PA(14:0/18:1(11Z)); enzyme: oleoyl-CoA: lysophosphatidate acyltransferase (LOA1, ALE1, TGL4, SLC1, TGL5)
4. Transport: PA(14:0/18:1(11Z)) [Mitochondrial Outer Membrane] => PA(14:0/18:1(11Z)) [Inner Membrane]; transporter: Ups1/Mdm35p heterodimer (UPS1, MDM35)
5. Transport: PA(14:0/18:1(11Z)) [Endoplasmic Reticulum] => PA(14:0/18:1(11Z)) [Mitochondrial Outer Membrane]; transporter: ERMES COMPLEX (MMM1, MDM12, MDM10, MDM34)
6. Cytidine triphosphate + Hydrogen Ion + PA(14:0/18:1(11Z)) => CDP-DG(14:0/18:1(11Z)) + Pyrophosphate; enzyme: Phosphatidate cytidylyltransferase (CDS1, TAM41); EC 2.7.7.41
7. CDP-DG(14:0/18:1(11Z)) + Glycerol 3-phosphate => Cytidine monophosphate + Hydrogen Ion + PGP(14:0/18:1(11Z)); enzyme: CDP-diacylglycerol--glycerol-3-phosphate 3-phosphatidyltransferase (PGS1); EC 2.7.8.5
8. Water + PGP(14:0/18:1(11Z)) => Phosphate + PG(14:0/18:1(11Z)); enzyme: Phosphatidylglycerophosphatase GEP4, mitochondrial (GEP4); EC 3.1.3.27
9. CDP-DG(16:0/16:0) + PG(14:0/18:1(11Z)) => Cytidine monophosphate + CL(14:0/18:1(11Z)/18:1(9Z)/22:1(11Z)) + Hydrogen Ion; enzyme: Cardiolipin synthase (CMP-forming) (CRD1); EC 2.7.8.41
10. CL(14:0/18:1(11Z)/18:1(9Z)/22:1(11Z)) => CL(14:0/18:1(11Z)/18:1(9Z)/22:1(11Z)) (the change is not specified)
11. CL(14:0/18:1(11Z)/18:1(9Z)/22:1(11Z)) => 1-MLCL(0:0/16:0/16:0/16:0); enzyme: lipase Cldp1 (CENPK1137D_3078)
12. 1-MLCL(0:0/16:0/16:0/16:0) => 2-MLCL(16:0/16:0/16:0/0:0)
13. 2-MLCL(16:0/16:0/16:0/0:0) => 2-MLCL(16:0/16:0/16:0/0:0) (the change is not specified)
14. 2-MLCL(16:0/16:0/16:0/0:0) => CL(14:0/18:1(11Z)/18:1(9Z)/22:1(11Z)); enzyme: transacylase Taz1p (CENPK1137D_1833)

Proteins
Glycerol-3-phosphate O-acyltransferase 2 (GPT2, P36148); Glycerol-3-phosphate O-acyltransferase 1 (SCT1, P32784); acyl-CoA:lyso-phospholipid acyltransferase (ALE1, Q08548); Probable 1-acyl-sn-glycerol-3-phosphate acyltransferase (SLC1, P33333); Lipase 4 (TGL4, P36165); Lysophosphatidic acid:oleoyl-CoA acyltransferase 1 (LOA1, Q06508); Lipase 5 (TGL5, Q12043); CDP-diacylglycerol--glycerol-3-phosphate 3-phosphatidyltransferase (PGS1, P25578); Phosphatidate cytidylyltransferase, mitochondrial (TAM41, P53230); Phosphatidylglycerophosphatase GEP4, mitochondrial (GEP4, P38812); Protein UPS1, mitochondrial (UPS1, Q05776); Mitochondrial distribution and morphology protein 34 (MDM34, P53083); Phosphatidate cytidylyltransferase (CDS1, P38221); Mitochondrial distribution and morphology protein 35 (MDM35, O60200); Maintenance of mitochondrial morphology protein 1 (MMM1, P41800); Mitochondrial distribution and morphology protein 10 (MDM10, P18409); Mitochondrial distribution and morphology protein 12 (MDM12, Q92328); Cardiolipin synthase (CMP-forming) (CRD1, Q07560); lipase Cldp1 (CENPK1137D_3078, N1P9W4); transacylase Taz1p (CENPK1137D_1833, N1NWI7)

Metabolites
(2E)-Hexadecenoyl-CoA; 1-MLCL(0:0/16:0/16:0/16:0); 1-palmitoylglycerol 3-phosphate; 2-MLCL(16:0/16:0/16:0/0:0); CDP-DG(14:0/18:1(11Z)); CDP-DG(16:0/16:0); CL(14:0/18:1(11Z)/18:1(9Z)/22:1(11Z)); Coenzyme A; Cytidine monophosphate; Cytidine triphosphate; Glycerol 3-phosphate; Glycerone phosphate; Hydrogen Ion; NADP; NADPH; PA(14:0/18:1(11Z)); PG(14:0/18:1(11Z)); PGP(14:0/18:1(11Z)); Palmityl-CoA; Phosphate; Pyrophosphate; Water

References
PMID 8196651, PMID 7961476, PMID 15210723, PMID 7476212, PMID 8789261, PMID 9169874, PMID 11544256, PMID 8196765, PMID 24374639, PMID 7608137, PMID 1332308, PMID 8972579, PMID 8203164